# Cardiolipin Biosynthesis CL(i-14:0/i-12:0/i-21:0/i-21:0) (SMP0061931, PW062883)

Organism: Homo sapiens
Category: Disease

## Summary
Cardiolipin (CL) is an important component of the inner mitochondrial membrane where it constitutes about 20% of the total lipid composition. It is essential for the optimal function of numerous enzymes that are involved in mitochondrial energy metabolism. (Wikipedia) Cardiolipin biosynthesis occurs mainly in the mitochondria, but there also exists an alternative synthesis route for CDP-diacylglycerol that takes place in the endoplasmic reticulum. This second route may supplement this pathway. All membrane-localized enzymes are coloured dark green in the image. First, dihydroxyacetone phosphate (or glycerone phosphate) from glycolysis is used by the cytosolic enzyme glycerol-3-phosphate dehydrogenase [NAD(+)] to synthesize sn-glycerol 3-phosphate. Second, the mitochondrial outer membrane enzyme glycerol-3-phosphate acyltransferase esterifies an acyl-group to the sn-1 position of sn-glycerol 3-phosphate to form 1-acyl-sn-glycerol 3-phosphate (lysophosphatidic acid or LPA). Third, the enzyme 1-acyl-sn-glycerol-3-phosphate acyltransferase converts LPA into phosphatidic acid (PA or 1,2-diacyl-sn-glycerol 3-phosphate) by esterifying an acyl-group to the sn-2 position of the glycerol backbone. PA is then transferred to the inner mitochondrial membrane to continue cardiolipin synthesis. Fourth, magnesium-dependent phosphatidate cytidylyltransferase catalyzes the conversion of PA into CDP-diacylglycerol. Fifth, CDP-diacylglycerol--glycerol-3-phosphate 3-phosphatidyltransferase synthesizes phosphatidylglycerophosphate (PGP). Sixth, phosphatidylglycerophosphatase and protein-tyrosine phosphatase dephosphorylates PGP to form phosphatidylglycerol (PG). Last, cardiolipin synthase catalyzes the synthesis of cardiolipin by transferring a phosphatidyl group from a second CDP-diacylglycerol to PG. It requires a divalent metal cation cofactor. Newly synthesized cardiolipins undergo remodeling, a process carried out by the enzyme tafazzin. A mutated tafazzin gene disrupts this post-synthetic remodeling and causes Barth syndrome (BTHS), an X-linked human disease (PMID: 16973164). BTHS patients seem to lack acyl specificity and consequently, many potential cardiolipin species can exist (PMID: 16226238).

## Steps
1. NADH + Dihydroxyacetone phosphate + Hydrogen Ion => NAD + Glycerol 3-phosphate; enzyme: Glycerol-3-phosphate dehydrogenase [NAD(+)], cytoplasmic (GPD1)
2. Isotetradecanoyl-CoA + Glycerol 3-phosphate => Coenzyme A + LPA(i-14:0/0:0); enzyme: Glycerol-3-phosphate acyltransferase 1, mitochondrial (GPAM)
3. LPA(i-14:0/0:0) + Isododecanoyl-CoA => Coenzyme A + PA(i-14:0/i-12:0); enzyme: 1-acyl-sn-glycerol-3-phosphate acyltransferase epsilon (AGPAT5)
4. PA(i-14:0/i-12:0) + Cytidine triphosphate => CDP-DG(i-14:0/i-12:0) + Pyrophosphate; enzyme: Phosphatidate cytidylyltransferase 2 (CDS2); EC 2.7.7.41
5. CDP-DG(i-14:0/i-12:0) + Glycerol 3-phosphate => Cytidine monophosphate + PGP(i-14:0/i-12:0); enzyme: CDP-diacylglycerol--glycerol-3-phosphate 3-phosphatidyltransferase, mitochondrial (PGS1); EC 2.7.8.5
6. Water + PGP(i-14:0/i-12:0) => PG(i-14:0/i-12:0) + Phosphate; enzyme: Phosphatidylglycerophosphatase and protein-tyrosine phosphatase 1 (PTPMT1)
7. PG(i-14:0/i-12:0) + CDP-DG(i-21:0/i-21:0) => Cytidine monophosphate + CL(i-14:0/i-12:0/i-21:0/i-21:0); enzyme: Cardiolipin synthase (CRLS1)

## Linked pathways
Glycolysis via Dihydroxyacetone phosphate

## Proteins
Phosphatidate cytidylyltransferase 2 (CDS2, O95674); Cardiolipin synthase (CRLS1, Q9UJA2); CDP-diacylglycerol--glycerol-3-phosphate 3-phosphatidyltransferase, mitochondrial (PGS1, Q32NB8); Glycerol-3-phosphate acyltransferase 1, mitochondrial (GPAM, Q9HCL2); Glycerol-3-phosphate dehydrogenase [NAD(+)], cytoplasmic (GPD1, P21695); Phosphatidylglycerophosphatase and protein-tyrosine phosphatase 1 (PTPMT1, Q8WUK0); 1-acyl-sn-glycerol-3-phosphate acyltransferase epsilon (AGPAT5, Q9NUQ2)

## Metabolites
CDP-DG(i-14:0/i-12:0); CDP-DG(i-21:0/i-21:0); CL(i-14:0/i-12:0/i-21:0/i-21:0); Coenzyme A; Cytidine monophosphate; Cytidine triphosphate; Dihydroxyacetone phosphate; Glycerol 3-phosphate; Hydrogen Ion; Isododecanoyl-CoA; Isotetradecanoyl-CoA; LPA(i-14:0/0:0); NAD; NADH; PA(i-14:0/i-12:0); PG(i-14:0/i-12:0); PGP(i-14:0/i-12:0); Phosphate; Pyrophosphate; Water

## References
PMID 16678169, PMID 21173190, PMID 22409430, PMID 18238778, PMID 16460752, PMID 24549054, PMID 7772607, PMID 14702039, PMID 17974005